Dipeptidases in Saccharomyces cerevisiae S288C
Subsystem of The Consensus Genome-Scale Metabolic Model of Yeast (hongzhonglu/digital_cell_course), a genome-scale metabolic model of Saccharomyces cerevisiae S288C. It holds 10 reactions and 2 genes.

1. Methionine aminopeptidase 2 (MAP 2) (MetAP 2) (EC 3.4.11.18) (Peptidase M) (r_4156)
   H2O + Met-Ala ⇌ L-methionine + L-alanine  (vacuole)
   Genes: MAP2 or MAP1
   Note: added after new annotation (PR #142)

2. dipeptidase (r_4362), EC 3.4.13.18
   H2O + Gly-Met → L-methionine + L-glycine  (vacuole)
   Note: added after the Biolog update (PR #149); rhea:37323;Gly-Met_N Source

3. dipeptidase (r_4386), EC 3.4.13.18
   H2O + Ala-Asp → L-aspartate + L-alanine  (vacuole)
   Note: added after the Biolog update (PR #149); rhea:37267;Ala-Asp_N Source

4. L-alanyl-gamma-L-glutamate peptidase (r_4409), EC 3.4.13.18
   H2O + Ala-Glu → L-glutamate + L-alanine  (vacuole)
   Note: added after the Biolog update (PR #149); rhea:29335;Ala-Glu_N Source

5. cytosol nonspecific dipeptidase (r_4414), EC 3.4.13.18
   H2O + Ala-Gln → L-glutamine + L-alanine  (vacuole)
   Note: added after the Biolog update (PR #149); rhea:37275;Ala-Gln_N Source

6. Cytosol non-specific dipeptidase (r_4415), EC 3.4.13.18
   H2O + Ala-His → L-histidine + L-alanine  (vacuole)
   Note: added after the Biolog update (PR #149); rhea:37283;Ala-His_N Source

7. Cytosol non-specific dipeptidase (r_4416), EC 3.4.13.18
   H2O + Ala-Thr → L-alanine + L-threonine  (vacuole)
   Note: added after the Biolog update (PR #149); rhea:37299;Ala-Thr_N Source

8. Cytosol non-specific dipeptidase (r_4417), EC 3.4.13.18
   H2O + Gly-Asn → L-asparagine + L-glycine  (vacuole)
   Note: added after the Biolog update (PR #149); rhea:37307;Gly-Asn_N Source

9. Cytosol non-specific dipeptidase (r_4418), EC 3.4.13.18
   H2O + Gly-Gln → L-glutamine + L-glycine  (vacuole)
   Note: added after the Biolog update (PR #149); rhea:37315;Gly-Gln_N Source

10. cytosol nonspecific dipeptidase (r_4439), EC 3.4.13.18
   H2O + Gly-Glu → L-glutamate + L-glycine  (vacuole)
   Note: added after the Biolog update (PR #149); rhea:36463;Gly-Glu_N Source